Fructose and mannose metabolism in Bifidobacterium boum
Subsystem of 78343.0 (lanl/friendlyNets), a genome-scale metabolic model of Bifidobacterium boum. It holds 4 reactions and 2 genes.
The model file names no subsystems; reactions are grouped by the subsystem or pathway that their identifiers have in BiGG, VMH, KEGG or MetaCyc, so a group may be only a fragment of its pathway.

1. GTP:alpha-D-mannose-1-phosphate guanylyltransferase, EC 2.7.7.13
   GTP + D-Mannose1-phosphate -> GDP-mannose + PPi  (cytosol)
   Genes: KFI47312.1

2. D-Fructose 1-phosphate D-glyceraldehyde-3-phosphate-lyase, EC 4.1.2.13
   D-fructose-1-phosphate <-> D-Glyceraldehyde + Glycerone-phosphate  (cytosol)
   Genes: KFI47126.1

3. GDP:D-mannose-1-phosphate guanylyltransferase, EC 2.7.7.22
   GDP + D-Mannose1-phosphate -> Phosphate + GDP-mannose  (cytosol)
   Genes: KFI47312.1

4. D-mannose-6-phosphate aldose-ketose-isomerase, EC 5.3.1.8
   D-mannose-6-phosphate -> 6-O-phosphonato-beta-D-fructofuranose  (cytosol)

Genes: KFI47312.1, KFI47126.1